Citric acid cycle in Cutibacterium acnes HL027PA2
Subsystem of AGORA2 Cutibacterium acnes HL027PA2, a genome-scale metabolic model of Cutibacterium acnes HL027PA2, version 2.01. It holds 21 reactions and 24 genes.

1. aconitase (half-reaction A, Citrate hydro-lyase) (ACONTa), EC 4.2.1.3
   Citrate ⇌ cis-Aconitate + H2O  (cytosol)
   Genes: unknown gene and (WP_002515680.1 or HMPREF9610_RS08625)

2. aconitase (half-reaction B, Isocitrate hydro-lyase) (ACONTb), EC 4.2.1.3
   cis-Aconitate + H2O ⇌ Isocitrate  (cytosol)
   Genes: unknown gene and (WP_002515680.1 or HMPREF9610_RS08625)

3. Isocitrate Dehydrogenase (NADP) (ICDHy), EC 1.1.1.42
   Isocitrate + NADP+ → 2-Oxoglutarate + CO2 + NADPH  (cytosol)
   Genes: 765112.3.1603_10.peg or 765112.3.1603_10.peg

4. 2-oxoglutarate synthase (rev) (OOR2r), EC 1.2.7.3
   CO2 + Reduced ferredoxin + Succinyl-CoA ⇌ 2-Oxoglutarate + CoA + Oxidized ferredoxin + H+  (cytosol)
   Genes: 765112.3.117_15.peg

5. 2-oxoglutarate dehydrogenase (r0163c), EC 1.2.4.2
   2-Oxoglutarate + H+ + Thiamine diphosphate → 3-Carboxy-1-hydroxypropyl-ThPP + CO2  (cytosol)
   Genes: 765112.3.306_11.peg

6. 3-Carboxy-1-hydroxypropyl-ThPP:lipoamide (3CARLPDH), EC 1.2.4.2
   3-Carboxy-1-hydroxypropyl-ThPP + lipoamide ⇌ S-Succinyldihydrolipoamide + Thiamine diphosphate  (cytosol)
   Genes: 765112.3.306_11.peg

7. Oxaloacetate synthase, reversible (OAASr), EC 2.3.3.1, 2.3.3.3, 4.1.3.7
   Citrate + CoA + H+ ⇌ Acetyl-CoA + H2O + Oxaloacetate  (cytosol)
   Genes: 765112.3.1500.peg or 765112.3.1525.peg

8. Malate Dehydrogenase (MDH), EC 1.1.1.299, 1.1.1.37
   L-malate + NAD+ ⇌ H+ + NADH + Oxaloacetate  (cytosol)
   Genes: 765112.3.1607_38.peg

9. ITP oxaloacetate carboxy lyase adding ITP phosphoenolpyruvate forming, irreversible (OAACLi)
   ITP(3-) + Oxaloacetate → CO2 + IDP(3-) + Phosphoenolpyruvate  (cytosol)
   Genes: HMPREF9610_RS09275

10. phosphoenolpyruvate carboxykinase (PPCKr), EC 4.1.1.49
   ATP + Oxaloacetate ⇌ ADP + CO2 + Phosphoenolpyruvate  (cytosol)

11. succinate dehyrdogenase (SUCD4), EC 1.3.99.1
   FADH2 + Ubiquinone-8 ⇌ FAD + Ubiquinol-8  (cytosol)
   Genes: (HMPREF9610_RS08090 or HMPREF9610_RS04145) and (HMPREF9610_RS04150 or HMPREF9610_RS08085)

12. fumarate reductase (FRD2), EC 1.3.99.1
   Fumarate + Menaquinol 8 → Menaquinone 8 + Succinate  (cytosol)
   Genes: 765112.3.1485_23.peg or 765112.3.623_23.peg or 765112.3.624_22.peg

13. succinate dehydrogenase (irreversible) (menaquinone8) (SUCDimq)
   Menaquinone 8 + Succinate → Fumarate + Menaquinol 8  (cytosol)
   Genes: 765112.3.1483_30.peg or 765112.3.625_30.peg

14. fumarate reductase (FRD3), EC 1.3.99.1
   2-Demethylmenaquinol 8 + Fumarate → 2-Demethylmenaquinone 8 + Succinate  (cytosol)
   Genes: 765112.3.1485_23.peg or 765112.3.623_23.peg or 765112.3.624_22.peg

15. succinate dehydrogenase (SUCD1i)
   FAD + Succinate → FADH2 + Fumarate  (cytosol)

16. fumarate reductase (FRD7), EC 1.3.99.1
   Fumarate + Ubiquinol-8 → Ubiquinone-8 + Succinate  (cytosol)

17. succinate dehydrogenase (irreversible) (SUCDi), EC 1.3.5.2
   Ubiquinone-8 + Succinate → Fumarate + Ubiquinol-8  (cytosol)
   Genes: 765112.3.1483_30.peg or 765112.3.625_30.peg

18. Fumarase (FUM), EC 4.2.1.2
   Fumarate + H2O ⇌ L-malate  (cytosol)
   Genes: 765112.3.1764_36.peg or 765112.3.1934_36.peg

19. malic enzyme (NAD) (ME1), EC 1.1.1.38
   L-malate + NAD+ → CO2 + NADH + Pyruvate  (cytosol)
   Genes: HMPREF9610_RS01150 or HMPREF9610_RS07790

20. succinyl-CoA synthetase (ADP-forming) (SUCOAS), EC 6.2.1.5
   ATP + CoA + Succinate ⇌ ADP + phosphate + Succinyl-CoA  (cytosol)
   Genes: 765112.3.1622_20.peg or 765112.3.1623_21.peg

21. succinyl-CoA:enzyme N6-(dihydrolipoyl)lysine S-succinyltransferase, irreversible (r0556ci)
   dihydrolipoamide + Succinyl-CoA → S-Succinyldihydrolipoamide + CoA  (cytosol)
   Genes: 765112.3.306_11.peg

Genes: 765112.3.306_11.peg, WP_002515680.1, HMPREF9610_RS08625, 765112.3.1485_23.peg, 765112.3.623_23.peg, 765112.3.624_22.peg, 765112.3.1764_36.peg, 765112.3.1934_36.peg, 765112.3.1603_10.peg, 765112.3.1607_38.peg, HMPREF9610_RS01150, HMPREF9610_RS07790, HMPREF9610_RS09275, 765112.3.1500.peg, 765112.3.1525.peg, 765112.3.117_15.peg, HMPREF9610_RS08090, HMPREF9610_RS04145, HMPREF9610_RS04150, HMPREF9610_RS08085, 765112.3.1483_30.peg, 765112.3.625_30.peg, 765112.3.1622_20.peg, 765112.3.1623_21.peg